One subsystem of Muricomes_sp000509105_MODEL (pavan-kumar-s/community_modelling), a genome-scale metabolic model of an organism or community that the file does not name: 11 reactions and 9 genes.
The model file names no subsystems; reactions are grouped by the subsystem or pathway that their identifiers have in BiGG, VMH, KEGG or MetaCyc, so a group may be only a fragment of its pathway.

reaction | equation | compartment | EC | gene rule | PMID
1-Deoxy-D-xylulose-5-phosphate isomeroreductase | NADP + 2-C-methyl-D-erythritol4-phosphate <-> NADPH + H+ + 1-deoxy-D-xylulose5-phosphate | cytosol | 1.1.1.267 | Muricomes_sp000509105.CDS.4552 | -
1-hydroxy-2-methyl-2-(E)-butenyl 4-diphosphate reductase (dmpp) | NADH + H+ + 1-Hydroxy-2-methyl-2-butenyl 4-diphosphate -> H2O + NAD + DMAPP | cytosol | 1.17.1.2 | Muricomes_sp000509105.CDS.2295 | -
Isopentenyl-diphosphate delta3-delta2-isomerase | Isopentenyldiphosphate <-> DMAPP | cytosol | 5.3.3.2 | Muricomes_sp000509105.CDS.138 and Muricomes_sp000509105.CDS.2894 | -
Dimethylallyl-diphosphate:isopentenyl-diphosphate | DMAPP + Isopentenyldiphosphate -> H+ + PPi + Geranyldiphosphate | cytosol | 2.5.1.1 | - | -
Geranyl-diphosphate:isopentenyl-diphosphate geranyltrans-transferase | Isopentenyldiphosphate + Geranyldiphosphate -> PPi + H+ + Farnesyldiphosphate | cytosol | 2.5.1.10 | Muricomes_sp000509105.CDS.3400 | -
(2E,6E)-farnesyl-diphosphate:isopentenyl-diphosphate farnesyltranstransferase (adding 4 isopentenyl units) | 4 Isopentenyldiphosphate + Farnesyldiphosphate -> 4 PPi + 4 H+ + all-trans-Heptaprenyl diphosphate | cytosol | 2.5.1.30 | Muricomes_sp000509105.CDS.2285 | -
CTP: 2-C-Methyl-D-erythritol 4-phosphate cytidylyltransferase | CTP + 2-C-methyl-D-erythritol4-phosphate -> PPi + 4--cytidine5-diphospho-2-C-methyl-D-erythritol | cytosol | 2.7.7.60 | Muricomes_sp000509105.CDS.145 | -
ATP:4-(Cytidine 5'-diphospho)-2-C-methyl-D-erythritol 2-phosphotransferase | ATP + 4--cytidine5-diphospho-2-C-methyl-D-erythritol -> ADP + H+ + 2-phospho-4--cytidine5-diphospho-2-C-methyl-D-erythritol | cytosol | 2.7.1.148 | Muricomes_sp000509105.CDS.539 | -
2-Phospho-4-(cytidine 5'-diphospho)-2-C-methyl-D-erythritol CMP-lyase (cyclizing) | 2-phospho-4--cytidine5-diphospho-2-C-methyl-D-erythritol <-> CMP + 2-C-methyl-D-erythritol2-4-cyclodiphosphate | cytosol | 4.6.1.12 | Muricomes_sp000509105.CDS.2027 | -
isopentenyl-diphosphate:NAD(P)+ oxidoreductase | NADPH + H+ + 1-Hydroxy-2-methyl-2-butenyl 4-diphosphate -> H2O + NADP + Isopentenyldiphosphate | cytosol | 1.17.1.2 | Muricomes_sp000509105.CDS.2295 | -
(2E,6E)-farnesyl-diphosphate:isopentenyl-diphosphate cistransferase (adding 8 isopentenyl units) | 7 Isopentenyldiphosphate + trans,trans,cis-Geranylgeranyl diphosphate -> 7 PPi + Bactoprenyl diphosphate + 7 H+ | cytosol | 2.5.1.31 | - | -

Subsystem: Terpenoid backbone biosynthesis